Phenylobacterium-zucineum (paromita98/RECONSTRUCTION-OF-GENOME-SCALE-METABOLIC-MODEL): L-threonine biosynthesis
Organism: Phenylobacterium zucineum
3 reactions and 2 genes.

- ATP + L-Homoserine → H+ + ADP + O-Phospho-L-homoserine in the cytosol. ATP:L-homoserine O-phosphotransferase (EC 2.7.1.39), encoded by NC_011144_1_3302751_3301783. KEGG R01771; MetaNetX MNXR100737.
- H2O + O-Phospho-L-homoserine ⇌ Phosphate + L-Threonine in the cytosol. O-phospho-L-homoserine phosphate-lyase (adding water;L-threonine-forming) (EC 4.2.3.1), encoded by NC_011144_1_580431_581798. KEGG R01466; MetaNetX MNXR104846.
- H2O + 4-(Phosphonooxy)-threonine ⇌ Phosphate + 4-Hydroxy-L-threonine in the cytosol. O-Phospho-4-hydroxy-L-threonine phospho-lyase (adding water) (EC 4.2.3.1), encoded by NC_011144_1_580431_581798. KEGG R05086; MetaNetX MNXR95024.

Genes: NC_011144_1_580431_581798, NC_011144_1_3302751_3301783